Beta-alanine metabolism in Streptococcus agalactiae ILRI005
Subsystem of AGORA2 Streptococcus agalactiae ILRI005, a genome-scale metabolic model of Streptococcus agalactiae ILRI005, version 2.01. It holds 5 reactions and 9 genes.

reaction | equation | compartment | EC | gene rule | PMID
Aminobutyraldehyde Dehydrogenase | 4-Aminobutanal + H2O + NAD+ -> 4-Aminobutanoate + 2 H+ + NADH | cytosol | 1.2.1.-, 1.2.1.19, 1.2.1.3 | WP_016480782.1 or MSA_RS05695 | -
beta-Alanyl-CoA cmmonia-lyase | beta-Alanyl-CoA <-> H+ + Ammonium + acryloyl-CoA(4-) | cytosol | - | MSA_RS00905 or WP_016480209.1 | -
beta-Alanyl-N(pai)-methyl-L-histidine hydrolase | Anserine + H2O <-> 3-Methylhistidine + beta-alanine | cytosol | - | MSA_RS04125 | -
N-(D-1-carboxyethyl)-beta-alanine:NAD+ oxidoreductase(beta-alanine-forming) | beta-Alanopine + H2O + NAD+ <-> beta-alanine + H+ + NADH + Pyruvate | cytosol | - | MSA_RS06955 or QOR44_RS06445 | -
N-Acetyl-beta-alanine amidohydrolase | H2O + N-Acetyl-beta-alanine <-> Acetate + beta-alanine | cytosol | - | MSA_RS01610 or nagA | -

Genes: WP_016480782.1, MSA_RS05695, MSA_RS00905, WP_016480209.1, MSA_RS04125, MSA_RS06955, QOR44_RS06445, MSA_RS01610, nagA